A KEGG organism pathway
Organism: Natronorubrum daqingense (Prokaryotes > Archaea > Methanobacteriota > Natronorubrum)
Genes are placed on KEGG's reference pathway by orthology. The organism may not use every step.

Reaction sequence 1
Step 1: ADP => dADP. dADP + Thioredoxin disulfide + H2O <=> Thioredoxin + ADP (R02017, EC 1.17.4.1). Catalysed by ribonucleoside-diphosphate reductase alpha chain: BB347_06220; ribonucleoside-diphosphate reductase beta chain: BB347_03420, BB347_10015, BB347_17185.
Step 2: dADP <=> dATP. ATP + dADP <=> ADP + dATP (R01137, EC 2.7.4.6). Catalysed by nucleoside-diphosphate kinase: BB347_07700.
Step 3: New starting compound: GDP => dGDP. dGDP + Thioredoxin disulfide + H2O <=> GDP + Thioredoxin (R02019, EC 1.17.4.1). Catalysed by ribonucleoside-diphosphate reductase alpha chain: BB347_06220; ribonucleoside-diphosphate reductase beta chain: BB347_03420, BB347_10015, BB347_17185.
Step 4: dGDP <=> dGTP. ATP + dGDP <=> ADP + dGTP (R01857, EC 2.7.4.6). Catalysed by nucleoside-diphosphate kinase: BB347_07700.
Step 5: New starting compound: CDP => dCDP. dCDP + Thioredoxin disulfide + H2O <=> Thioredoxin + CDP (R02024, EC 1.17.4.1). Catalysed by ribonucleoside-diphosphate reductase alpha chain: BB347_06220; ribonucleoside-diphosphate reductase beta chain: BB347_03420, BB347_10015, BB347_17185.
Step 6: dCDP <=> dCTP. ATP + dCDP <=> ADP + dCTP (R02326, EC 2.7.4.6). Catalysed by nucleoside-diphosphate kinase: BB347_07700.
Step 7: New starting compound: UDP <=> dUDP. dUDP + Thioredoxin disulfide + H2O <=> Thioredoxin + UDP (R02018, EC 1.17.4.1). Catalysed by ribonucleoside-diphosphate reductase alpha chain: BB347_06220; ribonucleoside-diphosphate reductase beta chain: BB347_03420, BB347_10015, BB347_17185.
Step 8: dUDP <=> dUTP. ATP + dUDP <=> ADP + dUTP (R02331, EC 2.7.4.6). Catalysed by nucleoside-diphosphate kinase: BB347_07700.

Reaction sequence 2
Step 1: UDP <=> dUDP. Reaction R02018 (BB347_06220, BB347_03420, BB347_10015, BB347_17185), as in step 7 of reaction sequence 1.
Step 2: dUDP <=> dUTP. Reaction R02331 (BB347_07700), as in step 8 of reaction sequence 1.
Step 3: dUTP => dUMP. dUTP + H2O <=> dUMP + Diphosphate (R02100, EC 3.6.1.23). Catalysed by dUTP diphosphatase: BB347_16250.
Step 4: dUMP => dTMP. dUMP + 5,10-Methylenetetrahydrofolate <=> Dihydrofolate + dTMP (R02101, EC 2.1.1.45). Catalysed by thymidylate synthase: BB347_04400.
Step 5: dTMP => dTDP. ATP + dTMP <=> ADP + dTDP (R02094, EC 2.7.4.9). Catalysed by dTMP kinase: BB347_10800.
Step 6: dTDP <=> dTTP. ATP + dTDP <=> ADP + dTTP (R02093, EC 2.7.4.6). Catalysed by nucleoside-diphosphate kinase: BB347_07700.

Reaction sequence 3
Step 1: UMP <=> UDP. ATP + UMP <=> ADP + UDP (R00158, EC 2.7.4.22). Catalysed by uridylate kinase: BB347_15835.
Step 2: UDP <=> UTP. ATP + UDP <=> ADP + UTP (R00156, EC 2.7.4.6). Catalysed by nucleoside-diphosphate kinase: BB347_07700.
Step 3: UTP => CTP. ATP + UTP + Ammonia <=> ADP + Orthophosphate + CTP (R00571, EC 6.3.4.2). Catalysed by CTP synthase: BB347_00865. Alternatively: ATP + UTP + L-Glutamine + H2O <=> ADP + Orthophosphate + CTP + L-Glutamate (R00573, EC 6.3.4.2). Catalysed by CTP synthase: BB347_00865.
Step 4: CTP <=> CDP. ATP + CDP <=> ADP + CTP (R00570, EC 2.7.4.6). Catalysed by nucleoside-diphosphate kinase: BB347_07700.

Reaction sequence 4
Step 1: IMP => N6-(1,2-Dicarboxyethyl)-AMP. GTP + IMP + L-Aspartate <=> GDP + Orthophosphate + N6-(1,2-Dicarboxyethyl)-AMP (R01135, EC 6.3.4.4). Catalysed by adenylosuccinate synthase: BB347_03125.
Step 2: N6-(1,2-Dicarboxyethyl)-AMP => AMP. N6-(1,2-Dicarboxyethyl)-AMP <=> Fumarate + AMP (R01083, EC 4.3.2.2). Catalysed by adenylosuccinate lyase: BB347_00940.
Step 3: AMP <=> ADP. ATP + AMP <=> 2 ADP (R00127, EC 2.7.4.3). Catalysed by adenylate kinase: BB347_06680; adenylate kinase: BB347_05260.
Step 4: ADP <=> ATP. ATP + NDP <=> ADP + Nucleoside triphosphate (R00331, EC 2.7.4.6). Catalysed by nucleoside-diphosphate kinase: BB347_07700.

Reaction sequence 5 (genes listed for only part of it)
Step 1: IMP => Xanthosine 5'-phosphate. IMP + NAD+ + H2O <=> Xanthosine 5'-phosphate + NADH + H+ (R01130, EC 1.1.1.205). Catalysed by IMP dehydrogenase: BB347_06130.
Step 2: Xanthosine 5'-phosphate => GMP. ATP + Xanthosine 5'-phosphate + Ammonia <=> AMP + Diphosphate + GMP (R01230, EC 6.3.5.2). Catalysed by GMP synthase (glutamine-hydrolysing): BB347_00870, BB347_03660, BB347_14100. Alternatively: ATP + Xanthosine 5'-phosphate + L-Glutamine + H2O <=> AMP + Diphosphate + GMP + L-Glutamate (R01231, EC 6.3.5.2). Catalysed by GMP synthase (glutamine-hydrolysing): BB347_00870, BB347_03660, BB347_14100.
Step 3: GMP <=> GDP. Reaction R00332. No gene is listed for this step.
Step 4: GDP <=> GTP. ATP + GDP <=> ADP + GTP (R00330, EC 2.7.4.6). Catalysed by nucleoside-diphosphate kinase: BB347_07700.

Further reactions
- IMP => Inosine. IMP + H2O <=> Inosine + Orthophosphate (R01126, EC 3.1.3.5). Catalysed by 5'/3'-nucleotidase: BB347_02045, BB347_03605; 5'-nucleotidase / UDP-sugar diphosphatase: BB347_13420.
- AMP => Adenosine. AMP + H2O <=> Adenosine + Orthophosphate (R00183, EC 3.1.3.5). Catalysed by 5'/3'-nucleotidase: BB347_02045, BB347_03605; 5'-nucleotidase / UDP-sugar diphosphatase: BB347_13420.
- GMP => Guanosine. GMP + H2O <=> Guanosine + Orthophosphate (R01227, EC 3.1.3.5). Catalysed by 5'/3'-nucleotidase: BB347_02045, BB347_03605; 5'-nucleotidase / UDP-sugar diphosphatase: BB347_13420.
- Guanosine <=> Guanine. Guanosine + Orthophosphate <=> Guanine + alpha-D-Ribose 1-phosphate (R02147, EC 2.4.2.15). Catalysed by guanosine phosphorylase: BB347_11110.
- Adenine <=> AMP. AMP + Diphosphate <=> Adenine + 5-Phospho-alpha-D-ribose 1-diphosphate (R00190, EC 2.4.2.7). Catalysed by adenine phosphoribosyltransferase: BB347_01300, BB347_05850, BB347_07825.
- dGMP => Deoxyguanosine. dGMP + H2O <=> Deoxyguanosine + Orthophosphate (R01968, EC 3.1.3.5). Catalysed by 5'/3'-nucleotidase: BB347_02045, BB347_03605; 5'-nucleotidase / UDP-sugar diphosphatase: BB347_13420.
- Uracil => UMP. UMP + Diphosphate <=> Uracil + 5-Phospho-alpha-D-ribose 1-diphosphate (R00966, EC 2.4.2.9). Catalysed by uracil phosphoribosyltransferase: BB347_14905.
- UMP => Uridine. UMP + H2O <=> Uridine + Orthophosphate (R00963, EC 3.1.3.5, 3.1.3.-). Catalysed by 5'/3'-nucleotidase: BB347_02045, BB347_03605; pyrimidine 5'-nucleotidase: BB347_01130; 5'-nucleotidase / UDP-sugar diphosphatase: BB347_13420.
- Uridine => UMP. ATP + Uridine <=> ADP + UMP (R00964, EC 2.7.1.48). Catalysed by uridine kinase: BB347_10665.
- Uridine => UMP. GTP + Uridine <=> GDP + UMP (R00968, EC 2.7.1.48). Catalysed by uridine kinase: BB347_10665.
- Uridine <=> Uracil. Uridine + Orthophosphate <=> Uracil + alpha-D-Ribose 1-phosphate (R01876, EC 2.4.2.3). Catalysed by uridine phosphorylase: BB347_07925.
- CMP => Cytidine. CMP + H2O <=> Cytidine + Orthophosphate (R00511, EC 3.1.3.5, 3.1.3.-). Catalysed by 5'/3'-nucleotidase: BB347_02045, BB347_03605; pyrimidine 5'-nucleotidase: BB347_01130; 5'-nucleotidase / UDP-sugar diphosphatase: BB347_13420.
- Cytidine => CMP. ATP + Cytidine <=> ADP + CMP (R00513, EC 2.7.1.48). Catalysed by uridine kinase: BB347_10665.
- CMP <=> CDP. ATP + CMP <=> ADP + CDP (R00512, EC 2.7.4.25). Catalysed by CMP/dCMP kinase: BB347_06140, BB347_06695.
- Cytidine => CMP. GTP + Cytidine <=> GDP + CMP (R00517, EC 2.7.1.48). Catalysed by uridine kinase: BB347_10665.
- Cytidine => Uridine. Cytidine + H2O <=> Uridine + Ammonia (R01878, EC 3.5.4.5). Catalysed by cytidine deaminase: BB347_07960.
- dUMP => dUDP. ATP + dUMP <=> ADP + dUDP (R02098, EC 2.7.4.9). Catalysed by dTMP kinase: BB347_10800.
- dUMP => Deoxyuridine. dUMP + H2O <=> Deoxyuridine + Orthophosphate (R02102, EC 3.1.3.5, 3.1.3.-). Catalysed by 5'/3'-nucleotidase: BB347_02045, BB347_03605; pyrimidine 5'-nucleotidase: BB347_01130; 5'-nucleotidase / UDP-sugar diphosphatase: BB347_13420.
- dCMP => Deoxycytidine. dCMP + H2O <=> Deoxycytidine + Orthophosphate (R01664, EC 3.1.3.5, 3.1.3.-). Catalysed by 5'/3'-nucleotidase: BB347_02045, BB347_03605; pyrimidine 5'-nucleotidase: BB347_01130; 5'-nucleotidase / UDP-sugar diphosphatase: BB347_13420.
- dCMP <=> dCDP. ATP + dCMP <=> ADP + dCDP (R01665, EC 2.7.4.25). Catalysed by CMP/dCMP kinase: BB347_06140, BB347_06695.
- Deoxycytidine => Deoxyuridine. Deoxycytidine + H2O <=> Deoxyuridine + Ammonia (R02485, EC 3.5.4.5). Catalysed by cytidine deaminase: BB347_07960.
- dCTP => dUTP. dCTP + H2O <=> dUTP + Ammonia (R02325, EC 3.5.4.13). Catalysed by dCTP deaminase: BB347_03580.
- dTMP => Thymidine. dTMP + H2O <=> Thymidine + Orthophosphate (R01569, EC 3.1.3.5, 3.1.3.-). Catalysed by 5'/3'-nucleotidase: BB347_02045, BB347_03605; pyrimidine 5'-nucleotidase: BB347_01130; 5'-nucleotidase / UDP-sugar diphosphatase: BB347_13420.
- Xanthosine 5'-phosphate => Xanthosine. Xanthosine 5'-phosphate + H2O <=> Xanthosine + Orthophosphate (R02719, EC 3.1.3.5). Catalysed by 5'/3'-nucleotidase: BB347_02045, BB347_03605; 5'-nucleotidase / UDP-sugar diphosphatase: BB347_13420.
- XTP => Xanthosine 5'-phosphate. XTP + H2O <=> Xanthosine 5'-phosphate + Diphosphate (R02720, EC 3.6.1.66). Catalysed by XTP/dITP diphosphohydrolase: BB347_10185.
- dIDP <=> dITP. ATP + dIDP <=> ADP + dITP (R03530, EC 2.7.4.6). Catalysed by nucleoside-diphosphate kinase: BB347_07700.
- dITP => 2'-Deoxyinosine 5'-phosphate. dITP + H2O <=> 2'-Deoxyinosine 5'-phosphate + Diphosphate (R03531, EC 3.6.1.66). Catalysed by XTP/dITP diphosphohydrolase: BB347_10185.
- 2'-Deoxyinosine 5'-phosphate => Deoxyinosine. 2'-Deoxyinosine 5'-phosphate + H2O <=> Deoxyinosine + Orthophosphate (R12958, EC 3.1.3.5). Catalysed by 5'/3'-nucleotidase: BB347_02045, BB347_03605; 5'-nucleotidase / UDP-sugar diphosphatase: BB347_13420.
- XTP => XDP. XTP + H2O <=> XDP + Orthophosphate (R12589, EC 3.6.1.73). Catalysed by inosine/xanthosine triphosphatase: BB347_01105.
- ITP => IDP. ITP + H2O <=> IDP + Orthophosphate (R00719, EC 3.6.1.73). Catalysed by inosine/xanthosine triphosphatase: BB347_01105.
- IDP <=> ITP. ATP + IDP <=> ADP + ITP (R00722, EC 2.7.4.6). Catalysed by nucleoside-diphosphate kinase: BB347_07700.
- dAMP <=> dADP. ATP + dAMP <=> ADP + dADP (R01547, EC 2.7.4.3). Catalysed by adenylate kinase: BB347_06680; adenylate kinase: BB347_05260.
- dAMP => Deoxyadenosine. dAMP + H2O <=> Deoxyadenosine + Orthophosphate (R02088, EC 3.1.3.5). Catalysed by 5'/3'-nucleotidase: BB347_02045, BB347_03605; 5'-nucleotidase / UDP-sugar diphosphatase: BB347_13420.

Name of this pathway: Nucleotide metabolism - Natronorubrum daqingense
KEGG pathway hda01232
Class: Pathway map

Modules complete in this genome
- Adenine ribonucleotide biosynthesis, IMP => ADP,ATP (M00049)
- Pyrimidine ribonucleotide biosynthesis, UMP => UDP/UTP,CDP/CTP (M00052)
- Deoxyribonucleotide biosynthesis, ADP/GDP/CDP/UDP => dATP/dGTP/dCTP/dUTP (M00053)
- Pyrimidine deoxyribonucleotide biosynthesis, UDP => dTTP (M00938)
